One subsystem of AGORA2 Streptococcus agalactiae BSU447, a genome-scale metabolic model of Streptococcus agalactiae BSU447, version 2.01: 4 reactions and 9 genes.

reaction | equation | compartment | EC | gene rule | PMID
CDP-3,6-dideoxy-D-glucose 2-epimerase | CDP-3,6-dideoxy-D-glucose <-> CDP-3,6-dideoxy-D-mannose | cytosol | - | SAG0096_RS114275 or WP_000717640.1 | -
Glucose-1-Phosphate Thymidylyltransferase | dTTP + D-Glucose 1-phosphate + H+ -> dTDP-glucose(2-) + Diphosphate | cytosol | 2.7.7.24 | WP_000676113.1 or SAG0096_RS0111015 | -
DTDPglucose 4, 6-Dehydratase | dTDP-glucose(2-) -> dTDP-4-dehydro-6-deoxy-alpha-D-glucose(2-) + H2O | cytosol | 4.2.1.46 | SAG0096_RS120235 or WP_000277598.1 or SAG0096_RS115300 | -
ATP:D-ribose-5-phosphate 1-phosphotransferase | ATP + alpha-D-Ribose 5-phosphate <-> ADP + H+ + D-Ribose 1,5-bisphosphate | cytosol | - | SAG0096_RS114625 or QOR44_RS05390 | -

Subsystem: Nucleotide sugar metabolism